AGORA 1.03 Clostridium difficile NAP08: Tryptophan metabolism
Organism: Clostridium difficile NAP08
4 reactions and 6 genes.

1. Acetyl Coenzyme A C-Acetyltransferase, EC 2.3.1.9
   2 Acetyl-CoA ⇌ Acetoacetyl-CoA + CoA  (cytosol)
   Genes: 525259.3.peg.1271 or 525259.3.peg.1271 or (525259.3.peg.2357 and 525259.3.peg.655)

2. Isovaleryl-CoA synthetase (ADP-forming)
   ATP [cytosol] + CoA [cytosol] + Isovalerate, 3-Methylbutanoate [cytosol] ⇌ ADP [cytosol] + Isovaleryl-CoA [cytosol] + phosphate [mitochondrion]
   Genes: 525259.3.peg.29

3. Tryptophan deamination, forming indole-3-propionate (hypothetical reaction)
   H+ + NADH + L-tryptophan → Indole-3-propionate + NAD+ + Ammonium  (cytosol)

4. tryptophan transaminase, EC 2.6.1.27
   2-Oxoglutarate + L-tryptophan ⇌ L-glutamate(1-) + Indolepyruvate  (cytosol)
   Genes: 525259.3.peg.825 or 525259.3.peg.2943

Genes: 525259.3.peg.1271, 525259.3.peg.2357, 525259.3.peg.655, 525259.3.peg.29, 525259.3.peg.825, 525259.3.peg.2943